SRR9274719.asm1 (Gibbons-Lab/2021_microbiome_course_data): Oxidative Phosphorylation
Organism: an organism or community that the file does not name
13 reactions and 15 genes.
The model file names no subsystems; reactions are grouped by the subsystem or pathway that their identifiers have in BiGG, VMH, KEGG or MetaCyc, so a group may be only a fragment of its pathway.

reaction | equation | compartment | EC | gene rule | PMID
ATPS4rpp: ATP synthase (four protons for one ATP) (periplasm) | ADP [cytosol] + 4 H+ [periplasm] + Phosphate [cytosol] <=> ATP [cytosol] + H2O [cytosol] + 3 H+ [cytosol] | several | 3.6.3.14 | (k141_48_69 and k141_48_70) or (k141_48_69 and k141_48_71) or (k141_48_69 and k141_48_70 and k141_48_71) | -
CA2abc: Calcium transport via ABC system | ATP [cytosol] + Calcium [extracellular space] + H2O [cytosol] => ADP [cytosol] + Calcium [cytosol] + H+ [cytosol] + Phosphate [cytosol] | several | 3.6.3.8 | k141_51_15 | -
NADH5: NADH dehydrogenase (ubiquinone-8 ) | H+ + NADH + Ubiquinone-8 => NAD+ + Ubiquinol-8 | cytosol | - | k141_62_25 | -
NADPHQR2: NADPH Quinone Reductase (Ubiquinone-8) | H+ + NADPH + Ubiquinone-8 => NADP+ + Ubiquinol-8 | cytosol | - | k141_62_25 | -
NADPHQR3: NADPH Quinone Reductase (Menaquinone-8) | H+ + Menaquinone 8 + NADPH => Menaquinol 8 + NADP+ | cytosol | - | k141_62_142 | -
NADTRHD: NAD transhydrogenase | NAD+ + NADPH => NADH + NADP+ | cytosol | 1.6.1.1, 1.6.1.2, 1.6.1.3 | k141_62_115 or (k141_62_115 and k141_62_117) or (k141_62_115 and k141_62_116 and k141_62_117) | -
PPK: Polyphosphate kinase | ATP + Phosphate => ADP + Diphosphate | cytosol | - | k141_34_164 or k141_57_41 | -
PPK2: Polyphosphate kinase | ATP + Diphosphate => ADP + Inorganic triphosphate | cytosol | - | k141_34_164 or k141_57_41 | -
SUCD4: Succinate dehyrdogenase | FADH2 + Ubiquinone-8 => FAD + Ubiquinol-8 | cytosol | - | k141_57_31 and k141_57_32 | -
SUCDi: Succinate dehydrogenase (irreversible) | Ubiquinone-8 + Succinate => Fumarate + Ubiquinol-8 | cytosol | - | k141_57_31 or (k141_57_31 and k141_57_32) | -
TETDHpp3: Tetrathionate Dehydrogenase ubiquinone 8  periplasm | Ubiquinol-8 [cytosol] + Tetrathionate [periplasm] => 2 H+ [periplasm] + Ubiquinone-8 [cytosol] + 2 Thiosulfate [periplasm] | several | - | - | -
THD2pp: NAD(P) transhydrogenase (periplasm) | 2 H+ [periplasm] + NADH [cytosol] + NADP+ [cytosol] => 2 H+ [cytosol] + NAD+ [cytosol] + NADPH [cytosol] | several | 1.6.1.1 | k141_62_115 and k141_62_117 | -
TRDR: Thioredoxin reductase (NADPH) | H+ + NADPH + Oxidized thioredoxin => NADP+ + Reduced thioredoxin | cytosol | 1.6.4.5, 1.8.1.9 | k141_34_13 or k141_6_13 or (k141_34_13 and k141_6_13) | -